Ubiquinone and other terpenoid-quinone biosynthesis in Coraliomargarita akajimensis (strain DSM 45221 / IAM 15411 / JCM 23193 / KCTC 12865)
Subsystem of Path2Models BMID000000141557, a genome-scale metabolic model of Coraliomargarita akajimensis (strain DSM 45221 / IAM 15411 / JCM 23193 / KCTC 12865). It holds 15 reactions and 15 genes.
The model assigns no subsystems; reactions are grouped by the KEGG pathway of their KEGG reaction, so a group may be only a fragment of its pathway. Arrows are two-way because the pipeline did not curate directions.

1. 4-(2-carboxyphenyl)-4-oxobutanoyl-CoA dehydratase (cyclizing) (MNXR32993_i), EC 4.1.3.36
   H2O + 1,4-dihydroxy-2-naphthoyl-CoA(4-) <-> H(+) + 4-(2'-carboxyphenyl)-4-oxobutyryl-CoA  (intracellular)
   Genes: Caka_0851 or MetaCyc_GI4D_859_MONOMER

2. O-Succinylbenzoate:CoA ligase (AMP-forming) (MNXR33936_i), EC 6.2.1.26
   diphosphate(3-) + AMP + 4-(2'-carboxyphenyl)-4-oxobutyryl-CoA <-> CoA + 2-succinatobenzoate + ATP  (intracellular)
   Genes: Caka_1874

3. (1R,6R)-6-hydroxy-2-succinylcyclohexa-2,4-diene-1-carboxylate hydrolyase (2-succinylbenzoate-forming) (MNXR4945_i), EC 4.2.1.113
   2-succinatobenzoate + H2O <-> (1R,6R)-2-(3-carboxylatopropanoyl)-6-hydroxycyclohexa-2,4-diene-1-carboxylate  (intracellular)
   Genes: Caka_1875

4. 2-succinyl-6-hydroxy-2,4-cyclohexadiene-1-carboxylate synthase (MNXR57288_i), EC 4.2.99.20
   (1R,6R)-2-(3-carboxylatopropanoyl)-6-hydroxycyclohexa-2,4-diene-1-carboxylate + pyruvate <-> 2-succinyl-5-enolpyruvyl-6-hydroxy-3-cyclohexene-1-carboxylate  (intracellular)
   Genes: Caka_1141 or MetaCyc_GI4D_860_MONOMER

5. 2-succinyl-5-enolpyruvyl-6-hydroxy-3-cyclohexene-1-carboxylate synthase (MNXR57284_i), EC 2.2.1.9
   H(+) + 2-oxoglutarate + isochorismate(2-) <-> CO(2) + 2-succinyl-5-enolpyruvyl-6-hydroxy-3-cyclohexene-1-carboxylate  (intracellular)
   Genes: Caka_0852

6. all-trans-polyprenyl diphosphate:1,4-dihydroxy-2-naphthoate polyprenyltransferase (MNXR59899_i), EC 2.5.1.74
   1,4-dihydroxy-2-naphthoate + all-trans-Octaprenyl diphosphate <-> diphosphate(3-) + CO(2) + 2-Demethylmenaquinone  (intracellular)
   Genes: Caka_1839

7. S-adenosyl-L-methione:demethylmenaquinone methyltransferase (MNXR59755_i), EC 2.1.1.163
   H(+) + S-adenosyl-L-homocysteine + Menaquinone <-> S-adenosyl-L-methionine + 2-Demethylmenaquinone  (intracellular)
   Genes: Caka_0005

8. R06859 (MNXR60302_i), EC 2.1.1.163
   H(+) + Phylloquinone + S-adenosyl-L-homocysteine <-> S-adenosyl-L-methionine + demethylphylloquinone  (intracellular)
   Genes: Caka_0005

9. R06858 (MNXR60301_i), EC 2.5.1.-
   1,4-dihydroxy-2-naphthoate + Phytyl diphosphate <-> diphosphate(3-) + CO(2) + demethylphylloquinone  (intracellular)
   Genes: Caka_1839

10. R08774 (MNXR60917_i), EC 2.1.1.201
   S-adenosyl-L-homocysteine + 2-Polyprenyl-3-methyl-6-methoxy-1,4-benzoquinone <-> S-adenosyl-L-methionine + 2-Polyprenyl-6-methoxy-1,4-benzoquinone  (intracellular)
   Genes: Caka_0005

11. methyltransferase (MNXR56039_i), EC 2.1.1.163, 2.1.1.201
   H(+) + S-adenosyl-L-homocysteine + 2-Octaprenyl-3-methyl-6-methoxy-1,4-benzoquinone <-> S-adenosyl-L-methionine + 6-methoxy-2-octaprenyl-1,4-benzoquinone  (intracellular)
   Genes: Caka_0005

12. 2-polyprenylphenol,NADPH:oxygen oxidoreductase (6-hydroxylating) (MNXR18370_i)
   H2O + NADP(+) + 2-Polyprenyl-6-hydroxyphenol <-> H(+) + dioxygen + 2-Polyprenylphenol + NADPH  (intracellular)
   Genes: Caka_1934

13. R04987 (MNXR15867_i), EC 1.14.13.-
   3-(all-trans-octaprenyl)benzene-1,2-diol + H2O + NADP(+) <-> H(+) + 2-octaprenylphenol + dioxygen + NADPH  (intracellular)
   Genes: Caka_1934

14. chorismate hydroxymutase (MNXR3070_i), EC 5.4.4.2, 5.4.99.6
   chorismate(2-) <-> isochorismate(2-)  (intracellular)
   Genes: Caka_0686 or MetaCyc_GI4D_689_MONOMER

15. L-tyrosine:2-oxoglutarate aminotransferase (MNXR32524_i), EC 2.6.1.1, 2.6.1.5, 2.6.1.57, 2.6.1.9
   2-oxoglutarate + L-tyrosine zwitterion <-> 3-(4-hydroxyphenyl)pyruvate + L-glutamate  (intracellular)
   Genes: Caka_2525 or Caka_2359 or Caka_2432

Genes: Caka_1141, MetaCyc_GI4D_860_MONOMER, Caka_0851, MetaCyc_GI4D_859_MONOMER, Caka_1874, Caka_1875, Caka_0852, Caka_1934, Caka_0686, MetaCyc_GI4D_689_MONOMER, Caka_0005, Caka_1839, Caka_2525, Caka_2359, Caka_2432